# Cardiolipin Biosynthesis CL(i-12:0/i-20:0/18:2(9Z,11Z)/i-14:0) (SMP0053655, PW054563)

Organism: Homo sapiens
Category: Disease

## Description
Cardiolipin (CL) is an important component of the inner mitochondrial membrane where it constitutes about 20% of the total lipid composition. It is essential for the optimal function of numerous enzymes that are involved in mitochondrial energy metabolism. (Wikipedia) Cardiolipin biosynthesis occurs mainly in the mitochondria, but there also exists an alternative synthesis route for CDP-diacylglycerol that takes place in the endoplasmic reticulum. This second route may supplement this pathway. All membrane-localized enzymes are coloured dark green in the image. First, dihydroxyacetone phosphate (or glycerone phosphate) from glycolysis is used by the cytosolic enzyme glycerol-3-phosphate dehydrogenase [NAD(+)] to synthesize sn-glycerol 3-phosphate. Second, the mitochondrial outer membrane enzyme glycerol-3-phosphate acyltransferase esterifies an acyl-group to the sn-1 position of sn-glycerol 3-phosphate to form 1-acyl-sn-glycerol 3-phosphate (lysophosphatidic acid or LPA). Third, the enzyme 1-acyl-sn-glycerol-3-phosphate acyltransferase converts LPA into phosphatidic acid (PA or 1,2-diacyl-sn-glycerol 3-phosphate) by esterifying an acyl-group to the sn-2 position of the glycerol backbone. PA is then transferred to the inner mitochondrial membrane to continue cardiolipin synthesis. Fourth, magnesium-dependent phosphatidate cytidylyltransferase catalyzes the conversion of PA into CDP-diacylglycerol. Fifth, CDP-diacylglycerol--glycerol-3-phosphate 3-phosphatidyltransferase synthesizes phosphatidylglycerophosphate (PGP). Sixth, phosphatidylglycerophosphatase and protein-tyrosine phosphatase dephosphorylates PGP to form phosphatidylglycerol (PG). Last, cardiolipin synthase catalyzes the synthesis of cardiolipin by transferring a phosphatidyl group from a second CDP-diacylglycerol to PG. It requires a divalent metal cation cofactor. Newly synthesized cardiolipins undergo remodeling, a process carried out by the enzyme tafazzin. A mutated tafazzin gene disrupts this post-synthetic remodeling and causes Barth syndrome (BTHS), an X-linked human disease (PMID: 16973164). BTHS patients seem to lack acyl specificity and consequently, many potential cardiolipin species can exist (PMID: 16226238).

## Proteins
Phosphatidate cytidylyltransferase 2 (CDS2, O95674); Cardiolipin synthase (CRLS1, Q9UJA2); CDP-diacylglycerol--glycerol-3-phosphate 3-phosphatidyltransferase, mitochondrial (PGS1, Q32NB8); Glycerol-3-phosphate acyltransferase 1, mitochondrial (GPAM, Q9HCL2); Glycerol-3-phosphate dehydrogenase [NAD(+)], cytoplasmic (GPD1, P21695); Phosphatidylglycerophosphatase and protein-tyrosine phosphatase 1 (PTPMT1, Q8WUK0); 1-acyl-sn-glycerol-3-phosphate acyltransferase epsilon (AGPAT5, Q9NUQ2)

## Metabolites
CDP-DG(18:2(9Z,11Z)/i-14:0); CDP-DG(i-12:0/i-20:0); CL(i-12:0/i-20:0/18:2(9Z,11Z)/i-14:0); Coenzyme A; Cytidine monophosphate; Cytidine triphosphate; Dihydroxyacetone phosphate; Glycerol 3-phosphate; Hydrogen Ion; Isododecanoyl-CoA; Isoeicosanoyl-CoA; LPA(i-12:0/0:0); NAD; NADH; PA(i-12:0/i-20:0); PG(i-12:0/i-20:0); PGP(i-12:0/i-20:0); Phosphate; Pyrophosphate; Water

## Reactions and transport
1. NADH + Dihydroxyacetone phosphate + Hydrogen Ion => NAD + Glycerol 3-phosphate; catalyst: Glycerol-3-phosphate dehydrogenase [NAD(+)], cytoplasmic (GPD1)
2. Isododecanoyl-CoA + Glycerol 3-phosphate => Coenzyme A + LPA(i-12:0/0:0); catalyst: Glycerol-3-phosphate acyltransferase 1, mitochondrial (GPAM)
3. LPA(i-12:0/0:0) + Isoeicosanoyl-CoA => Coenzyme A + PA(i-12:0/i-20:0); catalyst: 1-acyl-sn-glycerol-3-phosphate acyltransferase epsilon (AGPAT5)
4. Cytidine triphosphate + PA(i-12:0/i-20:0) => CDP-DG(i-12:0/i-20:0) + Pyrophosphate; catalyst: Phosphatidate cytidylyltransferase 2 (CDS2); EC 2.7.7.41
5. CDP-DG(i-12:0/i-20:0) + Glycerol 3-phosphate => Cytidine monophosphate + PGP(i-12:0/i-20:0); catalyst: CDP-diacylglycerol--glycerol-3-phosphate 3-phosphatidyltransferase, mitochondrial (PGS1); EC 2.7.8.5
6. Water + PGP(i-12:0/i-20:0) => Phosphate + PG(i-12:0/i-20:0); catalyst: Phosphatidylglycerophosphatase and protein-tyrosine phosphatase 1 (PTPMT1)
7. CDP-DG(18:2(9Z,11Z)/i-14:0) + PG(i-12:0/i-20:0) => Cytidine monophosphate + CL(i-12:0/i-20:0/18:2(9Z,11Z)/i-14:0); catalyst: Cardiolipin synthase (CRLS1)

## Linked pathways
Glycolysis via Dihydroxyacetone phosphate

## References
PMID 16678169, PMID 21173190, PMID 22409430, PMID 18238778, PMID 16460752, PMID 24549054, PMID 7772607, PMID 14702039, PMID 17974005